Cardiolipin Biosynthesis CL(i-14:0/i-14:0/i-19:0/i-20:0) (SMP0062539, PW063491)

Organism: Homo sapiens
Category: Disease

Reactions and transport:
1. NADH + Dihydroxyacetone phosphate + Hydrogen Ion => NAD + Glycerol 3-phosphate; catalysed by Glycerol-3-phosphate dehydrogenase [NAD(+)], cytoplasmic (GPD1)
2. Isotetradecanoyl-CoA + Glycerol 3-phosphate => Coenzyme A + LPA(i-14:0/0:0); catalysed by Glycerol-3-phosphate acyltransferase 1, mitochondrial (GPAM)
3. LPA(i-14:0/0:0) + Isotetradecanoyl-CoA => Coenzyme A + PA(i-14:0/i-14:0); catalysed by 1-acyl-sn-glycerol-3-phosphate acyltransferase epsilon (AGPAT5)
4. PA(i-14:0/i-14:0) + Cytidine triphosphate => CDP-DG(i-14:0/i-14:0) + Pyrophosphate; catalysed by Phosphatidate cytidylyltransferase 2 (CDS2); EC 2.7.7.41
5. CDP-DG(i-14:0/i-14:0) + Glycerol 3-phosphate => Cytidine monophosphate + PGP(i-14:0/i-14:0); catalysed by CDP-diacylglycerol--glycerol-3-phosphate 3-phosphatidyltransferase, mitochondrial (PGS1); EC 2.7.8.5
6. PGP(i-14:0/i-14:0) + Water => PG(i-14:0/i-14:0) + Phosphate; catalysed by Phosphatidylglycerophosphatase and protein-tyrosine phosphatase 1 (PTPMT1)
7. PG(i-14:0/i-14:0) + CDP-DG(i-19:0/i-20:0) => Cytidine monophosphate + CL(i-14:0/i-14:0/i-19:0/i-20:0); catalysed by Cardiolipin synthase (CRLS1)

Linked pathways:
Glycolysis via Dihydroxyacetone phosphate

Proteins:
Phosphatidate cytidylyltransferase 2 (CDS2, O95674); Cardiolipin synthase (CRLS1, Q9UJA2); CDP-diacylglycerol--glycerol-3-phosphate 3-phosphatidyltransferase, mitochondrial (PGS1, Q32NB8); Glycerol-3-phosphate acyltransferase 1, mitochondrial (GPAM, Q9HCL2); Glycerol-3-phosphate dehydrogenase [NAD(+)], cytoplasmic (GPD1, P21695); Phosphatidylglycerophosphatase and protein-tyrosine phosphatase 1 (PTPMT1, Q8WUK0); 1-acyl-sn-glycerol-3-phosphate acyltransferase epsilon (AGPAT5, Q9NUQ2)

Metabolites:
CDP-DG(i-14:0/i-14:0); CDP-DG(i-19:0/i-20:0); CL(i-14:0/i-14:0/i-19:0/i-20:0); Coenzyme A; Cytidine monophosphate; Cytidine triphosphate; Dihydroxyacetone phosphate; Glycerol 3-phosphate; Hydrogen Ion; Isotetradecanoyl-CoA; LPA(i-14:0/0:0); NAD; NADH; PA(i-14:0/i-14:0); PG(i-14:0/i-14:0); PGP(i-14:0/i-14:0); Phosphate; Pyrophosphate; Water

Description:
Cardiolipin (CL) is an important component of the inner mitochondrial membrane where it constitutes about 20% of the total lipid composition. It is essential for the optimal function of numerous enzymes that are involved in mitochondrial energy metabolism. (Wikipedia) Cardiolipin biosynthesis occurs mainly in the mitochondria, but there also exists an alternative synthesis route for CDP-diacylglycerol that takes place in the endoplasmic reticulum. This second route may supplement this pathway. All membrane-localized enzymes are coloured dark green in the image. First, dihydroxyacetone phosphate (or glycerone phosphate) from glycolysis is used by the cytosolic enzyme glycerol-3-phosphate dehydrogenase [NAD(+)] to synthesize sn-glycerol 3-phosphate. Second, the mitochondrial outer membrane enzyme glycerol-3-phosphate acyltransferase esterifies an acyl-group to the sn-1 position of sn-glycerol 3-phosphate to form 1-acyl-sn-glycerol 3-phosphate (lysophosphatidic acid or LPA). Third, the enzyme 1-acyl-sn-glycerol-3-phosphate acyltransferase converts LPA into phosphatidic acid (PA or 1,2-diacyl-sn-glycerol 3-phosphate) by esterifying an acyl-group to the sn-2 position of the glycerol backbone. PA is then transferred to the inner mitochondrial membrane to continue cardiolipin synthesis. Fourth, magnesium-dependent phosphatidate cytidylyltransferase catalyzes the conversion of PA into CDP-diacylglycerol. Fifth, CDP-diacylglycerol--glycerol-3-phosphate 3-phosphatidyltransferase synthesizes phosphatidylglycerophosphate (PGP). Sixth, phosphatidylglycerophosphatase and protein-tyrosine phosphatase dephosphorylates PGP to form phosphatidylglycerol (PG). Last, cardiolipin synthase catalyzes the synthesis of cardiolipin by transferring a phosphatidyl group from a second CDP-diacylglycerol to PG. It requires a divalent metal cation cofactor. Newly synthesized cardiolipins undergo remodeling, a process carried out by the enzyme tafazzin. A mutated tafazzin gene disrupts this post-synthetic remodeling and causes Barth syndrome (BTHS), an X-linked human disease (PMID: 16973164). BTHS patients seem to lack acyl specificity and consequently, many potential cardiolipin species can exist (PMID: 16226238).

References:
PMID 16678169, PMID 21173190, PMID 22409430, PMID 18238778, PMID 16460752, PMID 24549054, PMID 7772607, PMID 14702039, PMID 17974005